Achromobacter xylosoxidans GCA_013282255.1 (cristalzucsd/Achromobacter_xylosoxidans): Valine, leucine, and isoleucine metabolism
Organism: Achromobacter xylosoxidans
16 reactions and 21 genes.
The model file names no subsystems; reactions are grouped by the subsystem or pathway that their identifiers have in BiGG, VMH, KEGG or MetaCyc, so a group may be only a fragment of its pathway.

reaction | equation | compartment | EC | gene rule | PMID
3-isopropylmalate dehydrogenase | NAD+ + 3-Carboxy-2-hydroxy-4-methylpentanoate → H+ + NADH + 3-Carboxy-4-methyl-2-oxopentanoate | cytoplasm | 1.1.1.85 | G_QKI77617__46__1 or G_QKI77520__46__1 | -
2-Oxo-4-methyl-3-carboxypentanoate decarboxylation | H+ + 3-Carboxy-4-methyl-2-oxopentanoate → 4-Methyl-2-oxopentanoate + CO2 | cytoplasm | 1.1.1.85 | G_QKI77617__46__1 | -
Leucine transaminase | 4-Methyl-2-oxopentanoate + L-Glutamate ⇌ 2-Oxoglutarate + L-Leucine | cytoplasm | 2.6.1.42, 2.6.1.6, 2.6.1.67 | G_QKI76707__46__1 or G_QKI77061__46__1 | -
Isoleucine transaminase | 2-Oxoglutarate + L-Isoleucine ⇌ L-Glutamate + (S)-3-Methyl-2-oxopentanoate | cytoplasm | 2.6.1.42 | G_QKI76707__46__1 or G_QKI77061__46__1 | -
Valine transaminase | 2-Oxoglutarate + L-Valine ⇌ L-Glutamate + 3-Methyl-2-oxobutanoate | cytoplasm | 2.6.1.42, 2.6.1.6 | G_QKI75573__46__1 or G_QKI76707__46__1 or G_QKI76707__46__1 | -
2-isopropylmalate synthase | Acetyl-CoA + 3-Methyl-2-oxobutanoate + H2O → H+ + 3-Carboxy-3-hydroxy-4-methylpentanoate + CoA | cytoplasm | 2.3.3.13 | G_QKI75849__46__1 or G_QKI75267__46__1 | -
2-isopropylmalate hydratase | 2-Isopropylmaleate + H2O ⇌ 3-Carboxy-3-hydroxy-4-methylpentanoate | cytoplasm | 4.2.1.33 | (G_QKI75496__46__1 or G_QKI77615__46__1) and (G_QKI77616__46__1 or G_QKI75495__46__1) | -
Valine-pyruvate aminotransferase | 3-Methyl-2-oxobutanoate + L-Alanine ⇌ L-Valine + Pyruvate | cytoplasm | 2.6.1.66 | G_QKI74583__46__1 | -
2-aceto-2-hydroxybutanoate synthase | H+ + 2-Oxobutanoate + Pyruvate → (S)-2-Aceto-2-hydroxybutanoate + CO2 | cytoplasm | 2.2.1.6 | (G_QKI76922__46__1 or G_QKI76922__46__1) and G_QKI76923__46__1 | -
Ketol-acid reductoisomerase (2-Acetolactate) | H+ + (S)-2-Aceto-2-hydroxybutanoate + NADPH ⇌ NADP+ + (R)-2,3-Dihydroxy-3-methylpentanoate | cytoplasm | 1.1.1.86 | G_QKI76924__46__1 | -
Dihydroxy-acid dehydratase (2,3-dihydroxy-3-methylpentanoate) | (R)-2,3-Dihydroxy-3-methylpentanoate → H2O + (S)-3-Methyl-2-oxopentanoate | cytoplasm | 4.2.1.9 | G_QKI76471__46__1 or G_QKI78533__46__1 or G_QKI75266__46__1 | -
Acetolactate synthase | H+ + 2 Pyruvate → (S)-2-Acetolactate + CO2 | cytoplasm | 2.2.1.6 | (G_QKI76922__46__1 or G_QKI76922__46__1) and G_QKI76923__46__1 | -
Ketol-acid reductoisomerase (2,3-dihydroxy-3-methylbutanoate) | (R)-2,3-Dihydroxy-3-methylbutanoate + NADP+ ⇌ H+ + (S)-2-Acetolactate + NADPH | cytoplasm | 1.1.1.86, 1.1.1.383 | G_QKI76924__46__1 | -
Dihydroxy-acid dehydratase (2,3-dihydroxy-3-methylbutanoate) | (R)-2,3-Dihydroxy-3-methylbutanoate → 3-Methyl-2-oxobutanoate + H2O | cytoplasm | 4.2.1.9 | G_QKI76471__46__1 or G_QKI78533__46__1 or G_QKI75266__46__1 | -
3-isopropylmalate dehydratase | 3-Carboxy-2-hydroxy-4-methylpentanoate ⇌ 2-Isopropylmaleate + H2O | cytoplasm | 4.2.1.33 | (G_QKI77615__46__1 or G_QKI75496__46__1) and (G_QKI77616__46__1 or G_QKI75495__46__1) | -
L-threonine deaminase | L-Threonine → Ammonium + 2-Oxobutanoate | cytoplasm | 4.3.1.19 | G_QKI76931__46__1 or G_QKI78467__46__1 or G_QKI75391__46__1 | -